One subsystem of AGORA2 Lactobacillus oris F0423, a genome-scale metabolic model of Lactobacillus oris F0423, version 2.01: 14 reactions and 23 genes.
Reactions are grouped by the subsystem they have in other AGORA2 strains.

1. Methyltransferase, EC 2.1.1.-
   5 Methyltetrahydropteroyltri L glutamate + S-Adenosyl-L-homocysteine + H+ <=> S-Adenosyl-L-methionine + Tetrahydropteroyltri L glutamate  (cytoplasm)
   Genes: g.28499.CDS.983

2. Adenosylhomocysteinase, EC 3.3.1.1
   S-Adenosyl-L-homocysteine + H2O <=> Adenosine + L-homocysteine  (cytoplasm)
   Genes: g.28499.CDS.1796

3. Cystathionine Beta-Synthase, EC 4.2.1.22
   L-homocysteine + L-serine => L-cystathionine + H2O  (cytoplasm)
   Genes: 944562.4.148_5.peg

4. 5 methyltetrahydropteroyltriglutamate homocysteine S methyltransferase, EC 2.1.1.14
   5 Methyltetrahydropteroyltri L glutamate + L-homocysteine => L-methionine + Tetrahydropteroyltri L glutamate  (cytoplasm)
   Genes: 944562.4.1458_18.peg

5. Methionine Adenosyltransferase, EC 2.5.1.6
   ATP + H2O + L-methionine => S-Adenosyl-L-methionine + phosphate + Diphosphate  (cytoplasm)
   Genes: g.28499.CDS.210

6. L-methionine-S-oxide reductase, reversible, EC 1.8.4.13, 1.8.4.14
   L-Methionine Sulfoxide + Reduced thioredoxin <=> H2O + L-methionine + Oxidized thioredoxin  (cytoplasm)
   Genes: g.28499.CDS.318 or g.28499.CDS.375

7. cysteine synthase (Thiosulfate), EC 2.5.1.47
   O-Acetyl-L-serine + Reduced thioredoxin + thiosulfate(2-) <=> Acetate + L-cysteine + H+ + Sulfite + Oxidized thioredoxin  (cytoplasm)
   Genes: 944562.4.peg.148

8. S-adenosylhomocysteine nucleosidase reversible, EC 3.2.2.9
   S-Adenosyl-L-homocysteine + H2O <=> Adenine + S-Ribosyl-L-homocysteine  (cytoplasm)
   Genes: g.28499.CDS.556 and g.28499.CDS.556

9. homoserine O-succinyltransferase, EC 2.3.1.46
   L-homoserine + Succinyl-CoA => CoA + O-Succinyl-L-homoserine  (cytoplasm)
   Genes: 944562.4.149.peg

10. 3-Mercaptolactate:NAD+ Oxidoreductase, EC 1.1.1.27
   3-Mercaptolactate + NAD+ <=> H+ + 3-mercaptopyruvate + NADH  (cytoplasm)
   Genes: g.28499.CDS.1737 or g.28499.CDS.1020 or g.28499.CDS.1413 or g.28499.CDS.415 or g.28499.CDS.1673 or g.28499.CDS.193 or g.28499.CDS.822

11. Serine acetyltransferase (EC 2.3.1.30)
   Acetyl-CoA + L-serine => O-Acetyl-L-serine + CoA  (cytoplasm)
   Genes: 944562.4.1254_4.peg or 944562.4.1730_4.peg or 944562.4.543_3.peg

12. cysteine synthase, EC 2.5.1.47
   O-Acetyl-L-serine + Hydrogen sulfide => Acetate + L-cysteine + H+  (cytoplasm)
   Genes: 944562.4.148_5.peg

13. 2-keto-4-methylthiobutyrate transamination, EC 2.6.1.5, 2.6.1.57
   2-keto-4-methylthiobutyrate + L-glutamate => 2-Oxoglutarate + L-methionine  (cytoplasm)
   Genes: g.28499.CDS.1645

14. L-Serine Ammonia-Lyase Ec:4.3.1.17
   L-serine => Ammonium + Pyruvate  (cytoplasm)
   Genes: g.28499.CDS.1548 and g.28499.CDS.1460

Subsystem: Methionine and cysteine metabolism